# Lysine biosynthesis - Bacillus sp. N1-1
KEGG pathway bacn00300
Organism: Bacillus sp. N1-1 (Prokaryotes > Bacteria > Bacilli > Bacillus)
Derived from the reference map by orthology, which does not show that the pathway is active here.
Only part of this genome's gene assignments is listed here.
Class: Metabolism > Amino acid metabolism

[Reactions]
* 2-Oxoadipate <=> L-2-Aminoadipate. L-2-Aminoadipate + 2-Oxoglutarate <=> 2-Oxoadipate + L-Glutamate (R01939, EC 2.6.1.39). Catalysed by 2-aminoadipate transaminase: GNK04_17215.
* 4-Phospho-L-aspartate => L-Aspartate 4-semialdehyde. L-Aspartate 4-semialdehyde + Orthophosphate + NADP+ <=> 4-Phospho-L-aspartate + NADPH + H+ (R02291, EC 1.2.1.11). Catalysed by aspartate-semialdehyde dehydrogenase: asd (GNK04_10430).
* 2,3,4,5-Tetrahydrodipicolinate => N-Acetyl-L-2-amino-6-oxopimelate. 2,3,4,5-Tetrahydrodipicolinate + Acetyl-CoA + H2O <=> N-Acetyl-L-2-amino-6-oxopimelate + CoA (R04364, EC 2.3.1.89). Catalysed by tetrahydrodipicolinate N-acetyltransferase: dapD (GNK04_09400).
* meso-2,6-Diaminoheptanedioate => L-Lysine. meso-2,6-Diaminoheptanedioate <=> L-Lysine + CO2 (R00451, EC 4.1.1.20). Catalysed by diaminopimelate decarboxylase: lysA (GNK04_13595).
* N-Succinyl-2-L-amino-6-oxoheptanedioate <=> N-Succinyl-LL-2,6-diaminoheptanedioate. N-Succinyl-LL-2,6-diaminoheptanedioate + 2-Oxoglutarate <=> N-Succinyl-2-L-amino-6-oxoheptanedioate + L-Glutamate (R04475, EC 2.6.1.17). Catalysed by acetylornithine/N-succinyldiaminopimelate aminotransferase: GNK04_11460.
* N-Succinyl-LL-2,6-diaminoheptanedioate => LL-2,6-Diaminoheptanedioate. N-Succinyl-LL-2,6-diaminoheptanedioate + H2O <=> Succinate + LL-2,6-Diaminoheptanedioate (R02734, EC 3.5.1.18). Catalysed by succinyl-diaminopimelate desuccinylase: pepV (GNK04_16660).

[Modules complete in this genome]
* Lysine biosynthesis, acetyl-DAP pathway, aspartate => lysine (M00525)
